# Terpenoid backbone biosynthesis - Acidovorax sp. FHTAMBA
KEGG pathway acix00900
Organism: Acidovorax sp. FHTAMBA (Prokaryotes > Bacteria > Betaproteobacteria > Acidovorax)
Projected from a reference pathway through KEGG orthologs, so not all of it need apply to this organism.
Only part of this genome's gene assignments is listed here.
Class: Metabolism > Metabolism of terpenoids and polyketides

Reactions
  2-C-Methyl-D-erythritol 2,4-cyclodiphosphate => 1-Hydroxy-2-methyl-2-butenyl 4-diphosphate. 2-C-Methyl-D-erythritol 2,4-cyclodiphosphate + 2 Reduced ferredoxin <=> 1-Hydroxy-2-methyl-2-butenyl 4-diphosphate + H2O + 2 Oxidized ferredoxin (R08689, EC 1.17.7.1). Catalysed by (E)-4-hydroxy-3-methylbut-2-enyl-diphosphate synthase: ispG (AAFF19_15910).
  2-C-Methyl-D-erythritol 2,4-cyclodiphosphate => 1-Hydroxy-2-methyl-2-butenyl 4-diphosphate. 1-Hydroxy-2-methyl-2-butenyl 4-diphosphate + H2O + Oxidized flavodoxin <=> 2-C-Methyl-D-erythritol 2,4-cyclodiphosphate + Reduced flavodoxin (R10859, EC 1.17.7.3). Catalysed by (E)-4-hydroxy-3-methylbut-2-enyl-diphosphate synthase: ispG.
